SRR9275565.asm1 (Gibbons-Lab/2021_microbiome_course_data): Lipids
Organism: an organism or community that the file does not name
4 reactions and 6 genes.
The model file names no subsystems; reactions are grouped by the subsystem or pathway that their identifiers have in BiGG, VMH, KEGG or MetaCyc, so a group may be only a fragment of its pathway.

- Decanoyl CoA + NAD+ <=> Trans-Dec-2-enoyl-CoA + H+ + NADH in the cytosol. Acyl CoA dehydrogenase  decanoyl CoA (EC 1.3.99.3), encoded by k141_388_181. MetaNetX MNXR95312.
- Dodecanoyl CoA n C120CoA + NAD+ <=> H+ + NADH + Trans Dodec 2 enoyl CoA in the cytosol. Acyl CoA dehydrogenase  dodecanoyl CoA, encoded by k141_388_181. MetaNetX MNXR95314.
- NAD+ + Palmitoyl-CoA (n-C16:0CoA) <=> H+ + Trans-Hexadec-2-enoyl-CoA + NADH in the cytosol. Acyl-CoA dehydrogenase (hexadecanoyl-CoA), encoded by k141_388_181. Rhea 46072, 46073; MetaNetX MNXR95316.
- Acetyl-CoA + 17 H+ + 6 Malonyl CoA + 12 NADPH => 6 CO2 + 7 CoA + 5 H2O + 12 NADP+ + Tetradecanoate (n-C14:0) in the cytosol. B-ketoacyl synthetase (n-C14:0) (EC 2.3.1.41), encoded by (k141_462_49 and k141_656_35 and k141_676_106 and k141_843_36) or (k141_336_114 and k141_462_49 and k141_656_35 and k141_676_106 and k141_843_36). MetaNetX MNXR100917.

Genes: k141_388_181, k141_462_49, k141_656_35, k141_676_106, k141_843_36, k141_336_114